One subsystem of Clostridium_acetobutylicum_ATCC_824_SEED_model (Waschina/gapseqEval), a genome-scale metabolic model of Clostridium acetobutylicum ATCC 824: 10 reactions.
The model file names no subsystems; reactions are grouped by the subsystem or pathway that their identifiers have in BiGG, VMH, KEGG or MetaCyc, so a group may be only a fragment of its pathway.

1. CTP diphosphohydrolase diphosphate forming, EC 3.6.1.-, 3.6.1.65, 3.6.1.8
   PPi + 2 H+ + CMP → H2O + CTP  (cytosol_0)
   Genes: unknown gene

2. UTP:ammonia ligase(ADP-forming), EC 6.3.4.2
   2 H+ + ADP + Phosphate + CTP → NH3 + ATP + UTP  (cytosol_0)
   Genes: unknown gene

3. ATP:deoxycitidine 5'-phosphotransferase, EC 2.7.1.145, 2.7.1.74
   ATP + Deoxycytidine → ADP + H+ + dCMP  (cytosol_0)
   Genes: unknown gene

4. dCTP nucleotidohydrolase, EC 3.6.1.12, 3.6.1.65, 3.6.1.9
   dCMP + 2 H+ + PPi → dCTP + H2O  (cytosol_0)
   Genes: unknown gene

5. ATP:thymidine 5'-phosphotransferase, EC 2.7.1.21
   Thymidine + ATP → dTMP + H+ + ADP  (cytosol_0)
   Genes: unknown gene

6. 5 10 methylenetetrahydrofolate NADPH dUMP C methyltransferase, EC 2.1.1.148
   dTMP + FAD + Tetrahydrofolate + H+ → FADH2 + dUMP + 5-10-Methylenetetrahydrofolate  (cytosol_0)
   Genes: unknown gene

7. dCTP aminohydrolase (dUMP-forming), EC 3.5.4.30
   PPi + NH3 + H+ + dUMP → 2 H2O + dCTP  (cytosol_0)
   Genes: unknown gene

8. NADPH oxidized thioredoxin oxidoreductase, EC 1.6.4.5, 1.8.1.9
   NADPH + H+ + trdox → trdrd + NADP  (cytosol_0)
   Genes: unknown gene

9. thymidine phosphate deoxy alpha D ribosyltransferase, EC 2.4.2.2, 2.4.2.4
   Phosphate + Thymidine → deoxyribose-1-phosphate + Thymine  (cytosol_0)
   Genes: unknown gene

10. 5-Methylcytosine aminohydrolase, EC 3.5.4.1
   NH3 + Thymine → H+ + H2O + 5-Methylcytosine  (cytosol_0)
   Genes: unknown gene

Subsystem: Pyrimidine metabolism